Urea cycle in Streptococcus agalactiae MRI Z1 206
Subsystem of AGORA2 Streptococcus agalactiae MRI Z1 206, a genome-scale metabolic model of Streptococcus agalactiae MRI Z1 206, version 2.01. It holds 5 reactions and 6 genes.

reaction | equation | compartment | EC | gene rule | PMID
L-Glutamate 5-Semialdehyde Dehydratase (Spontaneous) | L-Glutamate 5-semialdehyde -> 1-Pyrroline-5-carboxylate + H2O + H+ | cytosol | - | - | -
Glycine Amidinotransferase, Cytosolic | L-arginine + Glycine <-> guanidinoacetic acid + Ornithine | cytosol | 2.1.4.1 | SAG0119_RS0108830 or SAG0119_RS0104870 or SAG0119_RS0105255 or fsa | -
ornithine carbamoyltransferase | Carbamoyl phosphate + Ornithine <-> L-citrulline + H+ + phosphate | cytosol | 2.1.3.3 | 1154843.3.1206_21.peg or 1154843.3.1269_21.peg | -
Ornithine Decarboxylase | H+ + Ornithine -> CO2 + Putrescine | cytosol | 4.1.1.17 | - | -
Spermidine Synthase | S-Adenosylmethioninamine + Putrescine -> 5-Methylthioadenosine + H+ + Spermidine | cytosol | 2.5.1.16 | - | -

Genes: SAG0119_RS0108830, SAG0119_RS0104870, SAG0119_RS0105255, fsa, 1154843.3.1206_21.peg, 1154843.3.1269_21.peg